Pathway: Porphyrin metabolism - Streptococcus mutans UA159 (serotype c)
KEGG pathway smu00860
Organism: Streptococcus mutans UA159 (serotype c) (Prokaryotes > Bacteria > Bacilli > Streptococcus)
Projected from a reference pathway through KEGG orthologs, so not all of it need apply to this organism.
Class: Metabolism > Metabolism of cofactors and vitamins

[Reactions]
* Protoporphyrin => Heme. Protoporphyrin + Fe2+ <=> Heme + 2 H+ (R00310, EC 4.98.1.1). Catalysed by protoporphyrin/coproporphyrin ferrochelatase: hemZ (SMU_2063).
* Coproporphyrin III => Fe-coproporphyrin III. Fe-coproporphyrin III + 2 H+ <=> Coproporphyrin III + Fe2+ (R11329, EC 4.99.1.9). Catalysed by protoporphyrin/coproporphyrin ferrochelatase: hemZ.
